One subsystem of Escherichia fergusonii ATCC 35469 (cgj-tang/MAMBO_MCMC_run), a genome-scale metabolic model of Escherichia fergusonii ATCC 35469: 6 reactions and 7 genes.
The model file names no subsystems; reactions are grouped by the subsystem or pathway that their identifiers have in BiGG, VMH, KEGG or MetaCyc, so a group may be only a fragment of its pathway.

- Isocitrate => glyoxylate + Succinate in the cytosol. Isocitrate lyase (EC 4.1.3.1), encoded by 585054.5.peg.3903 [g666] or 585054.5.peg.3904 [g667].
- (S)-malate(2-) + NAD+ => CO2 + NADH + pyruvate in the cytosol. malic enzyme (NAD) (EC 1.1.1.38), encoded by g.2499.peg.744 [g748].
- (S)-malate(2-) + NADP+ => CO2 + NADPH + pyruvate in the cytosol. malic enzyme (NADP) (EC 1.1.1.40), encoded by g.2499.peg.4338 [g749].
- H2O + Diphosphate => H+ + 2 phosphate in the cytosol. inorganic diphosphatase (EC 3.6.1.1), encoded by g.2499.peg.3545 [g909].
- CO2 + H2O + Phosphoenolpyruvate => H+ + Oxaloacetate + phosphate in the cytosol. phosphoenolpyruvate carboxylase (EC 4.1.1.31), encoded by g.2499.peg.2178 [g36].
- ATP + Oxaloacetate => ADP + CO2 + Phosphoenolpyruvate in the cytosol. phosphoenolpyruvate carboxykinase (EC 4.1.1.49), encoded by 585054.5.peg.3250 [g913].

Genes: 585054.5.peg.3903, 585054.5.peg.3904, g.2499.peg.744, g.2499.peg.4338, g.2499.peg.3545, g.2499.peg.2178, 585054.5.peg.3250

Subsystem: Anaplerotic Reactions